Lipid & Cell Wall Metabolism in Methanosarcina acetivorans C2A
Subsystem of maranas_iVS941_09292015.sbml3 (dengxiao01/model_contorl), a genome-scale metabolic model of Methanosarcina acetivorans C2A. It holds 26 reactions and 17 genes.
The model file names no subsystems; reactions are grouped by the subsystem or pathway that their identifiers have in BiGG, VMH, KEGG or MetaCyc, so a group may be only a fragment of its pathway.

reaction | equation | compartment | EC | gene rule | PMID
mnxr100563c3 | 7 NADPH + 2-O-(3'-hydroxy)geranyl-3-O-geranyl-sn-glyceroserine => 7 NADP(+) + 2-O-(3'-hydroxy)phytanyl-3-O-phytanyl-sn-glycero-l-phosphoserine | cytoplasm | - | MA_RS03620 [MA0691] or MA_RS03625 [MA0692] or MA_RS07705 [MA1484] or MA_RS20325 [MA3894] | -
mnxr100560c3 | 2-O-(3'-hydroxy)phytanyl-3-O-phytanyl-sn-glycero-l-phosphoserine => CO2 + 2-O-(3'-hydroxy)phytanyl-3-O-phytanyl-sn-glycero-l-phosphoethanolamine | cytoplasm | - | MA_RS00600 [MA0115] | -
mnxr192683c3 | 8 NADPH + 2,3-di-O-geranylgeranyl-sn-glyceroserine => 2,3-O-phytanyl-sn-glycero-1-phosphoserine + 8 NADP(+) | cytoplasm | - | MA_RS03620 [MA0691] or MA_RS03625 [MA0692] or MA_RS07705 [MA1484] or MA_RS20325 [MA3894] | -
mnxr192680c3 | 2,3-O-phytanyl-sn-glycero-1-phosphoserine => CO2 + saturated archaetidylethanolamine | cytoplasm | - | MA_RS00600 [MA0115] | -
mnxr97777c3 | (R)-5-diphosphomevalonate => CO2 + Methyl-3-hydroxyl diphosphate | cytoplasm | - | - | -
mnxr97513c3 | Methyl-3-hydroxyl diphosphate + isopentenyl diphosphate => diphosphate + 3-hydroxy-geranyl diphsophate | cytoplasm | - | MA_RS03185 [MA0606] | -
mnxr100430c3 | 3-hydroxy-geranyl diphsophate + isopentenyl diphosphate => diphosphate + 3-hydroxy-farnesyl diphosphate | cytoplasm | - | MA_RS03185 [MA0606] or MA_RS09525 [MA1831] or uppS [MA3723] or MA_RS23015 [MA4402] | -
mnxr99651c3 | 3-hydroxy-farnesyl diphosphate + isopentenyl diphosphate => diphosphate + 3-hydroxy-geranylgeranyl diphosphate | cytoplasm | - | MA_RS03185 [MA0606] or MA_RS09525 [MA1831] or uppS [MA3723] or MA_RS21655 [MA4150] or MA_RS23015 [MA4402] | -
mnxr153324c3 | 3-hydroxy-geranylgeranyl diphosphate + sn-3-O-(geranylgeranyl)glycerol 1-phosphate => diphosphate + 2-O-(3'-hydroxy)geranyl-3-O-geranyl-sn-glycerol | cytoplasm | - | - | -
mnxr190780c3 | CTP + 2-O-(3'-hydroxy)geranyl-3-O-geranyl-sn-glycerol => diphosphate + CDP-2-O-(3'-hydroxy)geranyl-3-O-geranyl-sn-glycerol | cytoplasm | - | - | -
mnxr190788c3 | myo-inositol + CDP-2-O-(3'-hydroxy)geranyl-3-O-geranyl-sn-glycerol => CMP + 2-O-(3'hydroxy)geranyl-3-O-geranyl-sn-glycero-1-phospho-myo-inositol | cytoplasm | - | MA_RS02745 [MA0525] | -
mnxr100562c3 | 2-O-(3'hydroxy)geranyl-3-O-geranyl-sn-glycero-1-phospho-myo-inositol + 7 NADPH => 7 NADP(+) + 2-O-(3'-hydroxyl)phytanyl-3-O-phytanyl-sn-glycero-1-phospho-myo-inositol | cytoplasm | - | MA_RS03620 [MA0691] or MA_RS03625 [MA0692] or MA_RS07705 [MA1484] or MA_RS20325 [MA3894] | -
mnxr96513c3 | sn-glycerol 1-phosphate + CDP-2-O-(3'-hydroxy)geranyl-3-O-geranyl-sn-glycerol => CMP + 2-O-(3'-hydroxy)geranyl-3-O-geranyl-sn-glycerol-1-phospho-3'-sn-glycerol phosphate | cytoplasm | - | MA_RS01410 [MA0264] | -
mnxr97319c3 | 2-O-(3'-hydroxy)geranyl-3-O-geranyl-sn-glycerol-1-phospho-3'-sn-glycerol phosphate + H2O => 2-O-(3'-hydroxy)geranyl-3-O-geranyl-sn-glycerol-1-phospho-3'-sn-glycerol + phosphate | cytoplasm | - | MA_RS08155 [MA1569] | -
mnxr100561c3 | 7 NADPH + 2-O-(3'-hydroxy)geranyl-3-O-geranyl-sn-glycerol-1-phospho-3'-sn-glycerol => 7 NADP(+) + 2-O-(3'-hydroxy)phytanyl-3-O-phytanyl-sn-glycerol-1-phospho-3'-sn-glycerol | cytoplasm | - | MA_RS03620 [MA0691] or MA_RS03625 [MA0692] or MA_RS07705 [MA1484] or MA_RS20325 [MA3894] | -
mnxr99843c3 | NADH + H(+) + dihydroxyacetone phosphate <=> sn-glycerol 1-phosphate + NAD(+) | cytoplasm | 1.1.1.261 | MA_RS19205 [MA3686] | -
mnxr100116c3 | sn-glycerol 1-phosphate + (2E,6E,10E)-geranylgeranyl diphosphate => diphosphate + sn-3-O-(geranylgeranyl)glycerol 1-phosphate | cytoplasm | 2.5.1.41 | MA_RS20705 [MA3969] | -
mnxr153322c3 | (2E,6E,10E)-geranylgeranyl diphosphate + sn-3-O-(geranylgeranyl)glycerol 1-phosphate => diphosphate + Digeranylgeranylglyceryl phosphate | cytoplasm | - | - | -
mnxr190778c3 | CTP + Digeranylgeranylglyceryl phosphate => diphosphate + CDP-2,3-digeranylgeranyl-sn-glycerol | cytoplasm | - | - | -
mnxr190786c3 | myo-inositol + CDP-2,3-digeranylgeranyl-sn-glycerol => CMP + 2,3-di-O-geranyl-sn-glycero-1-phospho-myo-inositol | cytoplasm | - | MA_RS02745 [MA0525] | -
mnxr96122c3 | 2,3-di-O-geranyl-sn-glycero-1-phospho-myo-inositol + 8 NADPH => 2,3-O-phytanyl-sn-glycero-1-phospho-myo-inositol + 8 NADP(+) | cytoplasm | - | MA_RS03620 [MA0691] or MA_RS03625 [MA0692] or MA_RS07705 [MA1484] or MA_RS20325 [MA3894] | -
mnxr190615c3 | UDP-N-acetyl-alpha-D-glucosamine + 2,3-O-phytanyl-sn-glycero-1-phospho-myo-inositol => UDP + N-Acetyl-D-glucosaminyl archaetidylinositol | cytoplasm | - | MA_RS04165 [MA0798] | -
mnxr95525c3 | N-Acetyl-D-glucosaminyl archaetidylinositol + H2O => acetate + Glucosaminyl archaetidyl-myo-inositol | cytoplasm | - | MA_RS05170 [MA0990] | -
mnxr96512c3 | sn-glycerol 1-phosphate + CDP-2,3-digeranylgeranyl-sn-glycerol => CMP + 2,3-di-O-geranyl-sn-glycerol-1-phospho-3'-sn-glycerol phosphate | cytoplasm | - | MA_RS01410 [MA0264] | -
mnxr97318c3 | 2,3-di-O-geranyl-sn-glycerol-1-phospho-3'-sn-glycerol phosphate + H2O => 2,3-di-O-geranyl-sn-glycerol-1-phospho-3'-sn-glycerol + phosphate | cytoplasm | - | MA_RS08155 [MA1569] | -
mnxr96120c3 | 8 NADPH + 2,3-di-O-geranyl-sn-glycerol-1-phospho-3'-sn-glycerol => 8 NADP(+) + saturated archaetidylglycerol | cytoplasm | - | MA_RS03620 [MA0691] or MA_RS03625 [MA0692] or MA_RS07705 [MA1484] or MA_RS20325 [MA3894] | -